One subsystem of AGORA2 Escherichia coli 2534 86, a genome-scale metabolic model of Escherichia coli 2534 86, version 2.01: 206 reactions and 77 genes (part 2 of 2).

105. isotetradecanoyl-glycerol-3-phosphate O-acyltransferase, EC 2.3.1.15
   Glycerol 3-phosphate + H+ + fa1coa,Iso-C14:0 CoA Isotetradecanoyl-CoA -> 1-isotetradecanoyl-sn-glycerol 3-phosphate (12-methyl-tridecanoyl, iso-C14) + CoA  (cytosol)
   Genes: (WP_001272796.1 or EC253486_RS01155) or (EC253486_RS16740 and EC253486_RS06065)
   MetaNetX MNXR28664

106. isotetradecanoyl-1-acylglycerol-3-phosphate O-acyltransferase, EC 2.3.1.51
   1-isotetradecanoyl-sn-glycerol 3-phosphate (12-methyl-tridecanoyl, iso-C14) + fa1coa,Iso-C14:0 CoA Isotetradecanoyl-CoA -> CoA + H+ + 1,2-diisotetradecanoyl-sn-glycerol 3-phosphate (12-methyl-tridecanoyl, iso-C14)  (cytosol)
   Genes: EC253486_RS06225 or WP_000965712.1
   MetaNetX MNXR28673

107. isotetradecanoyl-phosphatidate cytidylyltransferase, EC 2.7.7.41
   CTP + H+ + 1,2-diisotetradecanoyl-sn-glycerol 3-phosphate (12-methyl-tridecanoyl, iso-C14) -> CDP-1,2-diisotetradecanoylglycerol (12-methyl-tridecanoyl, iso-C14) + Diphosphate  (cytosol)
   Genes: WP_000922447.1 or EC253486_RS14885 or EC253486_RS21855
   MetaNetX MNXR80503

108. isotetradecanoyl-CDPdiacylglycerolsn-glycerol-3-phosphate 3-phosphatidyltransferase, EC 2.7.8.5
   CDP-1,2-diisotetradecanoylglycerol (12-methyl-tridecanoyl, iso-C14) + Glycerol 3-phosphate -> CMP + H+ + Phosphatidylglycerophosphate (12-methyltridecanoyl, iso-C14)  (cytosol)
   Genes: EC253486_RS14890 or WP_001160187.1 or EC253486_RS12135
   MetaNetX MNXR28718

109. isotetradecanoyl-Phosphatidylglycerophosphate phosphohydrolase, EC 3.1.3.27
   H2O + Phosphatidylglycerophosphate (12-methyltridecanoyl, iso-C14) -> Phosphatidylglycerol (12-methyltridecanoyl, iso-C14) + phosphate  (cytosol)
   Genes: (WP_000154055.1 or EC253486_RS20515) or (EC253486_RS15500 or WP_001256539.1)
   MetaNetX MNXR28724

110. isotetradecanoyl-CDPdiacylglycerol-serine O-phosphatidyltransferase, EC 2.7.8.8
   CDP-1,2-diisotetradecanoylglycerol (12-methyl-tridecanoyl, iso-C14) + L-serine -> CMP + H+ + Phosphatidylserine (12-methyl-tridecanoyl, iso-C14)  (cytosol)
   Genes: EC253486_RS08400
   MetaNetX MNXR28685

111. isotetradecanoyl-phosphatidylserine decarboxylase, EC 4.1.1.65
   H+ + Phosphatidylserine (12-methyl-tridecanoyl, iso-C14) -> CO2 + Phosphatidylethanolamine (12-methyl-tridecanoyl, iso-C14)  (cytosol)
   Genes: EC253486_RS00300
   MetaNetX MNXR28691

112. isopentadecanoyl-glycerol-3-phosphate O-acyltransferase, EC 2.3.1.15
   Glycerol 3-phosphate + H+ + fa3coa,Iso-C15:0 CoA Isopentadecanoyl-CoA -> 1-isopentadecanoyl-sn-glycerol 3-phosphate (13-methyl-tetradecanoyl, iso-C15) + CoA  (cytosol)
   Genes: (EC253486_RS01155 or WP_001272796.1) or (EC253486_RS16740 and EC253486_RS06065)
   MetaNetX MNXR28665

113. isopentadecanoyl-1-acylglycerol-3-phosphate O-acyltransferase, EC 2.3.1.51
   1-isopentadecanoyl-sn-glycerol 3-phosphate (13-methyl-tetradecanoyl, iso-C15) + fa3coa,Iso-C15:0 CoA Isopentadecanoyl-CoA -> CoA + H+ + 1,2-diisopentadecanoyl-sn-glycerol 3-phosphate (13-methyl-tetradecanoyl, iso-C15)  (cytosol)
   Genes: EC253486_RS06225 or WP_000965712.1
   MetaNetX MNXR28674

114. isopentadecanoyl-phosphatidate cytidylyltransferase, EC 2.7.7.41
   CTP + H+ + 1,2-diisopentadecanoyl-sn-glycerol 3-phosphate (13-methyl-tetradecanoyl, iso-C15) -> CDP-1,2-diisopentadecanoylglycerol (13-methyl-tetradecanoyl, iso-C15) + Diphosphate  (cytosol)
   Genes: WP_000922447.1 or EC253486_RS14885 or EC253486_RS21855
   MetaNetX MNXR80504

115. isopentadecanoyl-CDPdiacylglycerolsn-glycerol-3-phosphate 3-phosphatidyltransferase, EC 2.7.8.5
   CDP-1,2-diisopentadecanoylglycerol (13-methyl-tetradecanoyl, iso-C15) + Glycerol 3-phosphate -> CMP + H+ + Phosphatidylglycerophosphate (13-methyltetradecanoyl, iso-C15)  (cytosol)
   Genes: EC253486_RS14890 or EC253486_RS12135 or WP_001160187.1
   MetaNetX MNXR28719

116. isopentadecanoyl-Phosphatidylglycerophosphate phosphohydrolase, EC 3.1.3.27
   H2O + Phosphatidylglycerophosphate (13-methyltetradecanoyl, iso-C15) -> Phosphatidylglycerol (13-methyltetradecanoyl, iso-C15) + phosphate  (cytosol)
   Genes: (EC253486_RS20515 or WP_000154055.1) or (WP_001256539.1 or EC253486_RS15500)
   MetaNetX MNXR28725

117. isopentadecanoyl-CDPdiacylglycerol-serine O-phosphatidyltransferase, EC 2.7.8.8
   CDP-1,2-diisopentadecanoylglycerol (13-methyl-tetradecanoyl, iso-C15) + L-serine -> CMP + H+ + Phosphatidylserine (13-methyl-tetradecanoyl, iso-C15)  (cytosol)
   Genes: EC253486_RS08400
   MetaNetX MNXR28686

118. isopentadecanoyl-phosphatidylserine decarboxylase, EC 4.1.1.65
   H+ + Phosphatidylserine (13-methyl-tetradecanoyl, iso-C15) -> CO2 + Phosphatidylethanolamine (13-methyl-tetradecanoyl, iso-C15)  (cytosol)
   Genes: EC253486_RS00300
   MetaNetX MNXR28692

119. isohexadecanoyl-glycerol-3-phosphate O-acyltransferase, EC 2.3.1.15
   Glycerol 3-phosphate + H+ + fa6coa,Iso-C16:0 CoA Isohexadecanoyl-CoA -> 1-isohexadecanoyl-sn-glycerol 3-phosphate (14-methyl-pentadecanoyl, iso-C16) + CoA  (cytosol)
   Genes: (EC253486_RS01155 or WP_001272796.1) or (EC253486_RS06065 and EC253486_RS16740)
   MetaNetX MNXR28667

120. isohexadecanoyl-1-acylglycerol-3-phosphate O-acyltransferase, EC 2.3.1.51
   1-isohexadecanoyl-sn-glycerol 3-phosphate (14-methyl-pentadecanoyl, iso-C16) + fa6coa,Iso-C16:0 CoA Isohexadecanoyl-CoA -> CoA + H+ + 1,2-diisohexadecanoyl-sn-glycerol 3-phosphate (14-methyl-pentadecanoyl, iso-C16)  (cytosol)
   Genes: EC253486_RS06225 or WP_000965712.1
   MetaNetX MNXR28676

121. isohexadecanoyl-phosphatidate cytidylyltransferase, EC 2.7.7.41
   CTP + H+ + 1,2-diisohexadecanoyl-sn-glycerol 3-phosphate (14-methyl-pentadecanoyl, iso-C16) -> CDP-1,2-diisohexadecanoylglycerol (14-methyl-pentadecanoyl, iso-C16) + Diphosphate  (cytosol)
   Genes: EC253486_RS14885 or EC253486_RS21855 or WP_000922447.1
   MetaNetX MNXR80506

122. isohexadecanoyl-CDPdiacylglycerolsn-glycerol-3-phosphate 3-phosphatidyltransferase, EC 2.7.8.5
   CDP-1,2-diisohexadecanoylglycerol (14-methyl-pentadecanoyl, iso-C16) + Glycerol 3-phosphate -> CMP + H+ + Phosphatidylglycerophosphate (14-methylpentadecanoyl, iso-C16)  (cytosol)
   Genes: WP_001160187.1 or EC253486_RS12135 or EC253486_RS14890
   MetaNetX MNXR28721

123. isohexadecanoyl-Phosphatidylglycerophosphate phosphohydrolase, EC 3.1.3.27
   H2O + Phosphatidylglycerophosphate (14-methylpentadecanoyl, iso-C16) -> Phosphatidylglycerol (14-methylpentadecanoyl, iso-C16) + phosphate  (cytosol)
   Genes: (EC253486_RS20515 or WP_000154055.1) or (WP_001256539.1 or EC253486_RS15500)
   MetaNetX MNXR28727

124. isohexadecanoyl-CDPdiacylglycerol-serine O-phosphatidyltransferase, EC 2.7.8.8
   CDP-1,2-diisohexadecanoylglycerol (14-methyl-pentadecanoyl, iso-C16) + L-serine -> CMP + H+ + Phosphatidylserine (14-methyl-pentadecanoyl, iso-C16)  (cytosol)
   Genes: EC253486_RS08400
   MetaNetX MNXR28688

125. isohexadecanoyl-phosphatidylserine decarboxylase, EC 4.1.1.65
   H+ + Phosphatidylserine (14-methyl-pentadecanoyl, iso-C16) -> CO2 + Phosphatidylethanolamine (14-methyl-pentadecanoyl, iso-C16)  (cytosol)
   Genes: EC253486_RS00300
   MetaNetX MNXR28694

126. isoheptadecanoyl-glycerol-3-phosphate O-acyltransferase, EC 2.3.1.15
   Glycerol 3-phosphate + fa11coa, Iso-C17:0 CoA Isoheptadecanoyl-CoA -> 1-isoheptadecanoyl-sn-glycerol 3-phosphate (15-methyl-hexadecanoyl, iso-C17) + CoA  (cytosol)
   Genes: (EC253486_RS01155 or WP_001272796.1) or (EC253486_RS06065 and EC253486_RS16740)
   MetaNetX MNXR28662

127. isoheptadecanoyl-1-acylglycerol-3-phosphate O-acyltransferase, EC 2.3.1.51
   1-isoheptadecanoyl-sn-glycerol 3-phosphate (15-methyl-hexadecanoyl, iso-C17) + fa11coa, Iso-C17:0 CoA Isoheptadecanoyl-CoA -> CoA + 1,2-diisoheptadecanoyl-sn-glycerol 3-phosphate (15-methyl-hexadecanoyl, iso-C17)  (cytosol)
   Genes: EC253486_RS06225 or WP_000965712.1
   MetaNetX MNXR28672

128. isoheptadecanoyl-phosphatidate cytidylyltransferase, EC 2.7.7.41
   CTP + H+ + 1,2-diisoheptadecanoyl-sn-glycerol 3-phosphate (15-methyl-hexadecanoyl, iso-C17) -> CDP-1,2-diisoheptadecanoylglycerol (15-methyl-hexadecanoyl, iso-C17) + Diphosphate  (cytosol)
   Genes: EC253486_RS14885 or EC253486_RS21855 or WP_000922447.1
   MetaNetX MNXR80501

129. isoheptadecanoyl-CDPdiacylglycerolsn-glycerol-3-phosphate 3-phosphatidyltransferase, EC 2.7.8.5
   CDP-1,2-diisoheptadecanoylglycerol (15-methyl-hexadecanoyl, iso-C17) + Glycerol 3-phosphate -> CMP + H+ + Phosphatidylglycerophosphate (15-methyl-hexadecanoyl, iso-C17)  (cytosol)
   Genes: WP_001160187.1 or EC253486_RS12135 or EC253486_RS14890
   MetaNetX MNXR28716

130. isoheptadecanoyl-Phosphatidylglycerophosphate phosphohydrolase, EC 3.1.3.27
   H2O + Phosphatidylglycerophosphate (15-methyl-hexadecanoyl, iso-C17) -> Phosphatidylglycerol (15-methyl-hexadecanoyl, iso-C17) + phosphate  (cytosol)
   Genes: (WP_000154055.1 or EC253486_RS20515) or (EC253486_RS15500 or WP_001256539.1)
   MetaNetX MNXR28722

131. isoheptadecanoyl-CDPdiacylglycerol-serine O-phosphatidyltransferase, EC 2.7.8.8
   CDP-1,2-diisoheptadecanoylglycerol (15-methyl-hexadecanoyl, iso-C17) + L-serine -> CMP + H+ + Phosphatidylserine (15-methyl-hexadecanoyl, iso-C17)  (cytosol)
   Genes: EC253486_RS08400
   MetaNetX MNXR28683

132. isoheptadecanoyl-phosphatidylserine decarboxylase, EC 4.1.1.65
   H+ + Phosphatidylserine (15-methyl-hexadecanoyl, iso-C17) -> CO2 + Phosphatidylethanolamine (15-methyl-hexadecanoyl, iso-C17)  (cytosol)
   Genes: EC253486_RS00300
   MetaNetX MNXR28689

133. glycerol-3-phosphate cytidylyltransferase, EC 2.7.7.39
   CTP + Glycerol 3-phosphate + H+ -> CDPglycerol + Diphosphate  (cytosol)
   Genes: EC253486_RS21400 or WP_000859525.1
   MetaNetX MNXR99874

134. Glycerol-3-Phosphate Dehydrogenase (NAD), EC 1.1.1.94
   Glycerol 3-phosphate + NAD+ <-> Dihydroxyacetone phosphate + H+ + NADH  (cytosol)
   Genes: EC253486_RS03430 or EC253486_RS03430
   MetaNetX MNXR2438

135. Alkaline Phosphatase, EC 3.1.3.1
   Dihydroxyacetone phosphate + H2O -> glycerone + phosphate  (cytosol)
   Genes: WP_001180889.1 or WP_001342331.1 or EC253486_RS20675
   MetaNetX MNXR662

136. Acyl-CoA:glycerone-phosphate O-acyltransferase
   Acyl coenzyme A + Dihydroxyacetone phosphate <-> 1-acylglycerone 3-phosphate(2-) + CoA + H+  (cytosol)
   Genes: EC253486_RS01340 or WP_001122789.1

137. glycerol-3-phosphate dehydrogenase (NADP), EC 1.1.1.94
   Glycerol 3-phosphate + NADP+ -> Dihydroxyacetone phosphate + H+ + NADPH  (cytosol)
   Genes: EC253486_RS03430 or EC253486_RS03430
   Rhea 11099; KEGG R00844; MetaNetX MNXR99877

138. glycerol-3-phosphate dehydrogenase (ubiquinone-8), EC 1.1.99.5
   Glycerol 3-phosphate + Ubiquinone-8 -> Dihydroxyacetone phosphate + Ubiquinol-8  (cytosol)
   Genes: WP_000448139.1
   MetaNetX MNXR69074

139. glycerol-3-phosphate dehydrogenase (menaquinone-8), EC 1.1.99.5
   Glycerol 3-phosphate + Menaquinone 8 -> Dihydroxyacetone phosphate + Menaquinol 8  (cytosol)
   Genes: EC253486_RS04380 or ((EC253486_RS10130 or WP_001209922.1) and (EC253486_RS10135 or WP_000857257.1))
   MetaNetX MNXR26706

140. glycerol-3-phosphate dehydrogenase (demethylmenaquinone-8), EC 1.1.99.5
   2-Demethylmenaquinone 8 + Glycerol 3-phosphate -> 2-Demethylmenaquinol 8 + Dihydroxyacetone phosphate  (cytosol)
   Genes: EC253486_RS04380 or ((WP_000857257.1 or EC253486_RS10135) and (EC253486_RS10130 or WP_001209922.1))
   MetaNetX MNXR69075

141. glycerol 3 phosphate dehydrogenase FAD irreversible
   FAD + Glycerol 3-phosphate -> Dihydroxyacetone phosphate + FADH2  (cytosol)
   Genes: (EC253486_RS10130 or WP_001209922.1) or EC253486_RS04380 or (EC253486_RS10135 or WP_000857257.1) or WP_000448139.1

142. Glycerol:NADP+ Oxidoreductase, EC 1.1.1.72
   Glycerol + NADP+ <-> D-Glyceraldehyde + H+ + NADPH  (cytosol)
   Genes: WP_001058807.1

143. Phosphatidylserine syntase (n-C14:0), EC 2.7.8.8
   CDP-1,2-ditetradecanoylglycerol + L-serine -> CMP + H+ + phosphatidylserine (ditetradecanoyl, n-C14:0)  (cytosol)
   Genes: EC253486_RS08400
   MetaNetX MNXR69813

144. Phosphatidylserine decarboxylase (n-C14:0), EC 4.1.1.65
   H+ + phosphatidylserine (ditetradecanoyl, n-C14:0) -> CO2 + phosphatidylethanolamine (ditetradecanoyl, n-C14:0)  (cytosol)
   Genes: EC253486_RS00300
   MetaNetX MNXR69802

145. N-Acyl-L-amino-acid amidohydrolase
   N-Acyl-L-amino acid + H2O <-> R total + H+ + L-2-Amino acid  (cytosol)
   Genes: WP_001277801.1

146. 6-carboxyhexanoate-CoA ligase, EC 6.2.1.14
   ATP + CoA + Pimelate -> AMP + Pimeloyl-CoA + Diphosphate  (cytosol)
   MetaNetX MNXR1141

147. diacylglycerol kinase (n-C12:0), EC 2.7.1.107
   1,2-Diacyl-sn-glycerol (didodecanoyl, n-C12:0) + ATP -> ADP + H+ + 1,2-didodecanoyl-sn-glycerol 3-phosphate  (cytosol)
   Genes: WP_000002907.1 or EC253486_RS01150 or WP_000024297.1 or EC253486_RS17295
   MetaNetX MNXR94179

148. diacylglycerol kinase (n-C14:0), EC 2.7.1.107
   1,2-Diacyl-sn-glycerol (ditetradecanoyl, n-C14:0) + ATP -> ADP + H+ + 1,2-ditetradecanoyl-sn-glycerol 3-phosphate  (cytosol)
   Genes: EC253486_RS17295 or WP_000024297.1 or EC253486_RS01150 or WP_000002907.1
   MetaNetX MNXR94180

149. diacylglycerol kinase (n-C14:1), EC 2.7.1.107
   1,2-Diacyl-sn-glycerol (ditetradec-7-enoyl, n-C14:1) + ATP -> ADP + H+ + 1,2-ditetradec-7-enoyl-sn-glycerol 3-phosphate  (cytosol)
   Genes: WP_000024297.1 or WP_000002907.1 or EC253486_RS01150 or EC253486_RS17295
   MetaNetX MNXR94181

150. diacylglycerol kinase (n-C16:0), EC 2.7.1.107
   1,2-Diacyl-sn-glycerol (dihexadecanoyl, n-C16:0) + ATP -> ADP + H+ + 1,2-dihexadecanoyl-sn-glycerol 3-phosphate  (cytosol)
   Genes: EC253486_RS17295 or EC253486_RS01150 or WP_000002907.1 or WP_000024297.1
   MetaNetX MNXR82117

151. diacylglycerol kinase (n-C16:1), EC 2.7.1.107
   1,2-Diacyl-sn-glycerol (dihexadec-9-enoyl, n-C16:1) + ATP -> ADP + H+ + 1,2-dihexadec-9-enoyl-sn-glycerol 3-phosphate  (cytosol)
   Genes: WP_000002907.1 or EC253486_RS01150 or WP_000024297.1 or EC253486_RS17295
   MetaNetX MNXR94182

152. diacylglycerol kinase (n-C18:0), EC 2.7.1.107
   1,2-Diacyl-sn-glycerol (dioctadecanoyl, n-C18:0) + ATP -> ADP + H+ + 1,2-dioctadecanoyl-sn-glycerol 3-phosphate  (cytosol)
   Genes: EC253486_RS17295 or EC253486_RS01150 or WP_000002907.1 or WP_000024297.1
   MetaNetX MNXR94183

153. diacylglycerol kinase (n-C18:1), EC 2.7.1.107
   1,2-Diacyl-sn-glycerol (dioctadec-11-enoyl, n-C18:1) + ATP -> ADP + H+ + 1,2-dioctadec-11-enoyl-sn-glycerol 3-phosphate  (cytosol)
   Genes: EC253486_RS17295 or WP_000002907.1 or EC253486_RS01150 or WP_000024297.1
   MetaNetX MNXR94184

154. Ethanolamine-Phosphate Cytidylyltransferase, EC 2.7.7.14
   (2-Aminoethyl)phosphonate + CTP + H+ -> CMP-2-aminoethylphosphonate + Diphosphate  (cytosol)
   Genes: EC253486_RS19445

155. Glycerophosphodiester Phosphodiesterase (Glycerophosphocholine), EC 3.1.4.2, 3.1.4.46
   sn-Glycero-3-phosphocholine + H2O -> Choline + Glycerol 3-phosphate + H+  (cytosol)
   Genes: (EC253486_RS04275 or WP_000779084.1 or WP_000073591.1) or EC253486_RS10145
   Rhea 16064; KEGG R01030; MetaNetX MNXR100410

156. Choline dehydrogenase (NADP)
   Choline + NADP+ <-> betaine aldehyde + H+ + NADPH  (cytosol)
   Genes: EC253486_RS14585 or WP_001345756.1 or WP_000737339.1 or EC253486_RS03545 or EC253486_RS23245 or WP_001345322.1 or EC253486_RS20915 or EC253486_RS15925

157. Phosphatidylcholine:Sterol O-Acyltransferase, EC 2.3.1.43
   cholesterol + Phosphatidylcholine -> lysophosphatidylcholine + cholesterol ester  (cytosol)
   Genes: EC253486_RS18695 or WP_000118840.1
   Rhea 21207; KEGG R02114

158. Lysolecithin 2,3-acylmutase
   2-Acyl-Sn-Glycero-3-Phosphocholine <-> lysophosphatidylcholine  (cytosol)
   Genes: WP_000071134.1 or EC253486_RS05460

159. anteisoheptadecanoyl-Diacylglycerol kinase, EC 2.7.1.107
   1,2-Dianteisoheptadecanoyl-sn-glycerol + ATP -> ADP + H+ + 1,2-dianteisoheptadecanoyl-sn-glycerol 3-phosphate (14-methyl-hexadecanoyl, anteiso-C17)  (cytosol)
   Genes: EC253486_RS17295 or WP_000024297.1 or WP_000002907.1 or EC253486_RS01150
   MetaNetX MNXR28711

160. anteisopentadecanoyl-Diacylglycerol kinase, EC 2.7.1.107
   1,2-Dianteisopentadecanoyl-sn-glycerol + ATP -> ADP + H+ + 1,2-dianteisopentadecanoyl-sn-glycerol 3-phosphate (12-methyl-tetradecanoyl, anteiso-C15)  (cytosol)
   Genes: WP_000024297.1 or EC253486_RS01150 or WP_000002907.1 or EC253486_RS17295
   MetaNetX MNXR28714

161. isoheptadecanoyl-Diacylglycerol kinase, EC 2.7.1.107
   1,2-Diisoheptadecanoyl-sn-glycerol + ATP -> ADP + H+ + 1,2-diisoheptadecanoyl-sn-glycerol 3-phosphate (15-methyl-hexadecanoyl, iso-C17)  (cytosol)
   Genes: WP_000024297.1 or EC253486_RS01150 or WP_000002907.1 or EC253486_RS17295
   MetaNetX MNXR28710

162. isohexadecanoyl-Diacylglycerol kinase, EC 2.7.1.107
   1,2-Diisohexadecanoyl-sn-glycerol + ATP -> ADP + H+ + 1,2-diisohexadecanoyl-sn-glycerol 3-phosphate (14-methyl-pentadecanoyl, iso-C16)  (cytosol)
   Genes: EC253486_RS17295 or WP_000024297.1 or EC253486_RS01150 or WP_000002907.1
   MetaNetX MNXR28715

163. isopentadecanoyl-Diacylglycerol kinase, EC 2.7.1.107
   1,2-Diisopentadecanoyl-sn-glycerol + ATP -> ADP + H+ + 1,2-diisopentadecanoyl-sn-glycerol 3-phosphate (13-methyl-tetradecanoyl, iso-C15)  (cytosol)
   Genes: WP_000024297.1 or EC253486_RS01150 or WP_000002907.1 or EC253486_RS17295
   MetaNetX MNXR28713

164. isotetradecanoyl-Diacylglycerol kinase, EC 2.7.1.107
   1,2-Diisotetradecanoyl-sn-glycerol + ATP -> ADP + H+ + 1,2-diisotetradecanoyl-sn-glycerol 3-phosphate (12-methyl-tridecanoyl, iso-C14)  (cytosol)
   Genes: WP_000024297.1 or EC253486_RS01150 or WP_000002907.1 or EC253486_RS17295
   MetaNetX MNXR28712

165. Lysophospholipase L1 (2-acylglycerophosphoethanolamine, n-C12:0), EC 3.1.1.5
   1-Acyl-sn-glycero-3-phosphoethanolamine (n-C12:0) + H2O -> laurate + sn-Glycero-3-phosphoethanolamine + H+  (cytosol)
   Genes: WP_000487654.1 or EC253486_RS02290
   MetaNetX MNXR94194

166. Glycerophosphodiester phosphodiesterase (Glycerophosphoethanolamine), EC 3.1.4.46
   sn-Glycero-3-phosphoethanolamine + H2O -> Ethanolamine + Glycerol 3-phosphate + H+  (cytosol)
   Genes: (WP_000779084.1 or WP_000073591.1 or EC253486_RS04275) or EC253486_RS10145
   MetaNetX MNXR2803

167. Lysophospholipase L1 (2-acylglycerophosphoethanolamine, n-C14:0), EC 3.1.1.5
   1-Acyl-sn-glycero-3-phosphoethanolamine (n-C14:0) + H2O -> sn-Glycero-3-phosphoethanolamine + H+ + tetradecanoate (n-C14:0)  (cytosol)
   Genes: EC253486_RS02290 or WP_000487654.1
   MetaNetX MNXR3277

168. Lysophospholipase L1 (2-acylglycerophosphoethanolamine, n-C14:1), EC 3.1.1.5
   1-Acyl-sn-glycero-3-phosphoethanolamine (n-C14:1) + H2O -> sn-Glycero-3-phosphoethanolamine + H+ + tetradecenoate (n-C14:1)  (cytosol)
   Genes: WP_000487654.1 or EC253486_RS02290
   MetaNetX MNXR94195

169. Lysophospholipase L1 (2-acylglycerophosphoethanolamine, n-C16:0), EC 3.1.1.5
   1-Acyl-sn-glycero-3-phosphoethanolamine (n-C16:0) + H2O -> sn-Glycero-3-phosphoethanolamine + H+ + Hexadecanoate (n-C16:0)  (cytosol)
   Genes: EC253486_RS02290 or WP_000487654.1
   MetaNetX MNXR3279

170. Lysophospholipase L1 (2-acylglycerophosphoethanolamine, n-C16:1), EC 3.1.1.5
   1-Acyl-sn-glycero-3-phosphoethanolamine (n-C16:1) + H2O -> sn-Glycero-3-phosphoethanolamine + H+ + Hexadecenoate (n-C16:1)  (cytosol)
   Genes: WP_000487654.1 or EC253486_RS02290
   MetaNetX MNXR94196

171. Lysophospholipase L1 (2-acylglycerophosphoethanolamine, n-C18:0), EC 3.1.1.5
   1-Acyl-sn-glycero-3-phosphoethanolamine (n-C18:0) + H2O -> sn-Glycero-3-phosphoethanolamine + H+ + octadecanoate (n-C18:0)  (cytosol)
   Genes: EC253486_RS02290 or WP_000487654.1
   MetaNetX MNXR80382

172. Lysophospholipase L1 (2-acylglycerophosphoethanolamine, n-C18:1), EC 3.1.1.5
   1-Acyl-sn-glycero-3-phosphoethanolamine (n-C18:1) + H2O -> sn-Glycero-3-phosphoethanolamine + H+ + octadecenoate (n-C18:1)  (cytosol)
   Genes: EC253486_RS02290 or WP_000487654.1
   MetaNetX MNXR80383

173. Lysophospholipase L1 (2-acylglycerophosphoglycerol, n-C12:0), EC 3.1.1.5
   1-Acyl-sn-glycero-3-phosphoglycerol (n-C12:0) + H2O -> laurate + Glycerophosphoglycerol + H+  (cytosol)
   Genes: WP_000487654.1 or EC253486_RS02290
   MetaNetX MNXR94197

174. Glycerophosphodiester phosphodiesterase (Glycerophosphoglycerol), EC 3.1.4.46
   Glycerophosphoglycerol + H2O -> Glycerol 3-phosphate + Glycerol + H+  (cytosol)
   Genes: (WP_000779084.1 or WP_000073591.1 or EC253486_RS04275) or EC253486_RS10145
   MetaNetX MNXR69183

175. Lysophospholipase L1 (2-acylglycerophosphoglycerol, n-C14:0), EC 3.1.1.5
   1-Acyl-sn-glycero-3-phosphoglycerol (n-C14:0) + H2O -> Glycerophosphoglycerol + H+ + tetradecanoate (n-C14:0)  (cytosol)
   Genes: WP_000487654.1 or EC253486_RS02290
   MetaNetX MNXR94198

176. Lysophospholipase L1 (2-acylglycerophosphoglycerol, n-C14:1), EC 3.1.1.5
   1-Acyl-sn-glycero-3-phosphoglycerol (n-C14:1) + H2O -> Glycerophosphoglycerol + H+ + tetradecenoate (n-C14:1)  (cytosol)
   Genes: WP_000487654.1 or EC253486_RS02290
   MetaNetX MNXR94199

177. Lysophospholipase L1 (2-acylglycerophosphoglycerol, n-C16:0), EC 3.1.1.5
   1-Acyl-sn-glycero-3-phosphoglycerol (n-C16:0) + H2O -> Glycerophosphoglycerol + H+ + Hexadecanoate (n-C16:0)  (cytosol)
   Genes: EC253486_RS02290 or WP_000487654.1
   MetaNetX MNXR94200

178. Lysophospholipase L1 (2-acylglycerophosphoglycerol, n-C16:1), EC 3.1.1.5
   1-Acyl-sn-glycero-3-phosphoglycerol (n-C16:1) + H2O -> Glycerophosphoglycerol + H+ + Hexadecenoate (n-C16:1)  (cytosol)
   Genes: WP_000487654.1 or EC253486_RS02290
   MetaNetX MNXR94201

179. Lysophospholipase L1 (2-acylglycerophosphoglycerol, n-C18:0), EC 3.1.1.5
   1-Acyl-sn-glycero-3-phosphoglycerol (n-C18:0) + H2O -> Glycerophosphoglycerol + H+ + octadecanoate (n-C18:0)  (cytosol)
   Genes: EC253486_RS02290 or WP_000487654.1
   MetaNetX MNXR94202

180. Lysophospholipase L1 (2-acylglycerophosphoglycerol, n-C18:1), EC 3.1.1.5
   1-Acyl-sn-glycero-3-phosphoglycerol (n-C18:1) + H2O -> Glycerophosphoglycerol + H+ + octadecenoate (n-C18:1)  (cytosol)
   Genes: WP_000487654.1 or EC253486_RS02290
   MetaNetX MNXR69346

181. Lysophospholipase L2 (2-acylglycerophosphotidate, n-C12:0), EC 3.1.1.5
   2-dodecanoyl-sn-glycerol 3-phosphate + H2O -> laurate + Glycerol 3-phosphate + 2 H+  (cytosol)
   Genes: WP_000487654.1 or EC253486_RS02290
   MetaNetX MNXR69347

182. Lysophospholipase L2 (2-acylglycerophosphotidate, n-C14:0), EC 3.1.1.5
   2-tetradecanoyl-sn-glycerol 3-phosphate + H2O -> Glycerol 3-phosphate + 2 H+ + tetradecanoate (n-C14:0)  (cytosol)
   Genes: WP_000487654.1 or EC253486_RS02290
   MetaNetX MNXR69348

183. Lysophospholipase L2 (2-acylglycerophosphotidate, n-C14:1), EC 3.1.1.5
   2-tetradec-7-enoyl-sn-glycerol 3-phosphate + H2O -> Glycerol 3-phosphate + 2 H+ + tetradecenoate (n-C14:1)  (cytosol)
   Genes: EC253486_RS02290 or WP_000487654.1
   MetaNetX MNXR69349

184. Lysophospholipase L2 (2-acylglycerophosphotidate, n-C16:0), EC 3.1.1.5
   2-hexadecanoyl-sn-glycerol 3-phosphate + H2O -> Glycerol 3-phosphate + 2 H+ + Hexadecanoate (n-C16:0)  (cytosol)
   Genes: WP_000487654.1 or EC253486_RS02290
   MetaNetX MNXR83224

185. Lysophospholipase L2 (2-acylglycerophosphotidate, n-C16:1), EC 3.1.1.5
   2-hexadec-9-enoyl-sn-glycerol 3-phosphate + H2O -> Glycerol 3-phosphate + 2 H+ + Hexadecenoate (n-C16:1)  (cytosol)
   Genes: EC253486_RS02290 or WP_000487654.1
   MetaNetX MNXR80385

186. Lysophospholipase L2 (2-acylglycerophosphotidate, n-C18:0), EC 3.1.1.5
   2-octadecanoyl-sn-glycerol 3-phosphate + H2O -> Glycerol 3-phosphate + 2 H+ + octadecanoate (n-C18:0)  (cytosol)
   Genes: EC253486_RS02290 or WP_000487654.1
   MetaNetX MNXR83225

187. Lysophospholipase L2 (2-acylglycerophosphotidate, n-C18:1), EC 3.1.1.5
   2-octadec-11-enoyl-sn-glycerol 3-phosphate + H2O -> Glycerol 3-phosphate + 2 H+ + octadecenoate (n-C18:1)  (cytosol)
   Genes: EC253486_RS02290 or WP_000487654.1
   MetaNetX MNXR69352

188. Lysophospholipase L2 (2-acylglycerophosphoethanolamine, n-C12:0), EC 3.1.1.5
   2-Acyl-sn-glycero-3-phosphoethanolamine (n-C12:0) + H2O -> laurate + sn-Glycero-3-phosphoethanolamine + H+  (cytosol)
   Genes: WP_000487654.1 or EC253486_RS02290
   MetaNetX MNXR94217

189. Lysophospholipase L2 (2-acylglycerophosphoethanolamine, n-C14:0), EC 3.1.1.5
   2-Acyl-sn-glycero-3-phosphoethanolamine (n-C14:0) + H2O -> sn-Glycero-3-phosphoethanolamine + H+ + tetradecanoate (n-C14:0)  (cytosol)
   Genes: EC253486_RS02290 or WP_000487654.1
   MetaNetX MNXR3312

190. Lysophospholipase L2 (2-acylglycerophosphoethanolamine, n-C14:1), EC 3.1.1.5
   2-Acyl-sn-glycero-3-phosphoethanolamine (n-C14:1) + H2O -> sn-Glycero-3-phosphoethanolamine + H+ + tetradecenoate (n-C14:1)  (cytosol)
   Genes: EC253486_RS02290 or WP_000487654.1
   MetaNetX MNXR94218

191. Lysophospholipase L2 (2-acylglycerophosphoethanolamine, n-C16:0), EC 3.1.1.5
   2-Acyl-sn-glycero-3-phosphoethanolamine (n-C16:0) + H2O -> sn-Glycero-3-phosphoethanolamine + H+ + Hexadecanoate (n-C16:0)  (cytosol)
   Genes: EC253486_RS02290 or WP_000487654.1
   MetaNetX MNXR69370

192. Lysophospholipase L2 (2-acylglycerophosphoethanolamine, n-C16:1), EC 3.1.1.5
   2-Acyl-sn-glycero-3-phosphoethanolamine (n-C16:1) + H2O -> sn-Glycero-3-phosphoethanolamine + H+ + Hexadecenoate (n-C16:1)  (cytosol)
   Genes: WP_000487654.1 or EC253486_RS02290
   MetaNetX MNXR94219

193. Lysophospholipase L2 (2-acylglycerophosphoethanolamine, n-C18:0), EC 3.1.1.5
   2-Acyl-sn-glycero-3-phosphoethanolamine (n-C18:0) + H2O -> sn-Glycero-3-phosphoethanolamine + H+ + octadecanoate (n-C18:0)  (cytosol)
   Genes: EC253486_RS02290 or WP_000487654.1
   MetaNetX MNXR69371

194. Lysophospholipase L2 (2-acylglycerophosphoethanolamine, n-C18:1), EC 3.1.1.5
   2-Acyl-sn-glycero-3-phosphoethanolamine (n-C18:1) + H2O -> sn-Glycero-3-phosphoethanolamine + H+ + octadecenoate (n-C18:1)  (cytosol)
   Genes: WP_000487654.1 or EC253486_RS02290
   MetaNetX MNXR94220

195. Lysophospholipase L2 (2-acylglycerophosphoglycerol, n-C12:0), EC 3.1.1.5
   2-Acyl-sn-glycero-3-phosphoglycerol (n-C12:0) + H2O -> laurate + Glycerophosphoglycerol + H+  (cytosol)
   Genes: EC253486_RS02290 or WP_000487654.1
   MetaNetX MNXR94221

196. Lysophospholipase L2 (2-acylglycerophosphoglycerol, n-C14:0), EC 3.1.1.5
   2-Acyl-sn-glycero-3-phosphoglycerol (n-C14:0) + H2O -> Glycerophosphoglycerol + H+ + tetradecanoate (n-C14:0)  (cytosol)
   Genes: EC253486_RS02290 or WP_000487654.1
   MetaNetX MNXR94222

197. Lysophospholipase L2 (2-acylglycerophosphoglycerol, n-C14:1), EC 3.1.1.5
   2-Acyl-sn-glycero-3-phosphoglycerol (n-C14:1) + H2O -> Glycerophosphoglycerol + H+ + tetradecenoate (n-C14:1)  (cytosol)
   Genes: EC253486_RS02290 or WP_000487654.1
   MetaNetX MNXR94223

198. Lysophospholipase L2 (2-acylglycerophosphoglycerol, n-C16:0), EC 3.1.1.5
   2-Acyl-sn-glycero-3-phosphoglycerol (n-C16:0) + H2O -> Glycerophosphoglycerol + H+ + Hexadecanoate (n-C16:0)  (cytosol)
   Genes: WP_000487654.1 or EC253486_RS02290
   MetaNetX MNXR94224

199. Lysophospholipase L2 (2-acylglycerophosphoglycerol, n-C16:1), EC 3.1.1.5
   2-Acyl-sn-glycero-3-phosphoglycerol (n-C16:1) + H2O -> Glycerophosphoglycerol + H+ + Hexadecenoate (n-C16:1)  (cytosol)
   Genes: WP_000487654.1 or EC253486_RS02290
   MetaNetX MNXR94225

200. Lysophospholipase L2 (2-acylglycerophosphoglycerol, n-C18:0), EC 3.1.1.5
   2-Acyl-sn-glycero-3-phosphoglycerol (n-C18:0) + H2O -> Glycerophosphoglycerol + H+ + octadecanoate (n-C18:0)  (cytosol)
   Genes: EC253486_RS02290 or WP_000487654.1
   MetaNetX MNXR94226

201. Lysophospholipase L2 (2-acylglycerophosphoglycerol, n-C18:1), EC 3.1.1.5
   2-Acyl-sn-glycero-3-phosphoglycerol (n-C18:1) + H2O -> Glycerophosphoglycerol + H+ + octadecenoate (n-C18:1)  (cytosol)
   Genes: WP_000487654.1 or EC253486_RS02290
   MetaNetX MNXR94227

202. Serine-phosphoethanolamine ethanolaminephosphohydrolase
   H2O + Serine phosphoethanolamine <-> O-phosphonatoethanaminium(1-) + H+ + L-serine  (cytosol)
   Genes: EC253486_RS06180

203. Phosphoethanolamine Cytidyltransferase, EC 2.7.7.14
   CTP + O-phosphonatoethanaminium(1-) + H+ -> CDP-ethanolamine(1-) + Diphosphate  (cytosol)
   Genes: EC253486_RS19445
   Rhea 24595; KEGG R02038; MetaNetX MNXR102498

204. Alkyl Acylglycerol Phosphoethanolamine Transferase
   1-alkyl 2-acylglycerol + CDP-ethanolamine(1-) + H+ -> 1-alkyl 2-acylglycerol 3-phosphoethanolamine + CMP + H2O  (cytosol)
   Genes: WP_000964126.1 or EC253486_RS22265

205. S-Adenosyl-L-Methionine:Ethanolamine-Phosphate N-Methyltransferase, EC 2.1.1.103
   S-Adenosyl-L-methionine + O-phosphonatoethanaminium(1-) <-> N-methylethanolaminium phosphate(1-) + S-Adenosyl-L-homocysteine + H+  (cytosol)
   Genes: WP_000139042.1
   KEGG R02037; MetaNetX MNXR105345

206. CTP:N-methylethanolamine-phosphate cytidylyltransferase
   N-methylethanolaminium phosphate(1-) + CTP + H+ <-> CDP-N-methylethanolamine + Diphosphate  (cytosol)
   Genes: EC253486_RS07725 or WP_000246138.1

Subsystem: Glycerophospholipid metabolism